Lactobacillus crispatus strain UMNLC7 (Tjmoutinho/Lactobacillus): Exchange and demand reactions
Organism: Lactobacillus crispatus
90 reactions.

Boundary reactions, extracellular, both ways: H+; L-methionine R-oxide; Pb; Glycine; L-alanylglycine; ala-L-Thr-L; ala-L-glu-L; Salicin; Cd2+; GLUM; D-Fructose; Glycerol-3-phosphate; H2O; Cu2+; D-Mannitol; Cys-Gly; Maltose; Glycerol; Gly-Met; Phosphate; L-Methionine; Zn2+; ala-L-asp-L; Sucrose; Dulcose; Gly-Phe; D-Serine; L-Glutamate; GABA; L-Serine; D-Methionine; N-Acetyl-D-glucosamine; Gly-Cys; Ursin; Gly-Gln; Riboflavin; Amylotriose; Sorbitol; D-Alanine; Mg; L-Malate; Na+; D-Mannose; Gly-Tyr; fe3; Co2+; L-Methionine S-oxide; 2-Oxoglutarate; Hg2+; Ala-Leu; gly-asp-L; D-Glucose; TRHL; HYXN; gly-pro-L; Maltohexaose; Gly-Leu; O2; gly-glu-L; Ala-Gln; Uracil; L-Glutamine; met-L-ala-L; gly-asn-L; K+; Ala-His; Thiamin; CELB; CO2; Menaquinone 7; ocdca; CoA; meso-2,6-Diaminopimelate; Spermidine; Ca2+; Putrescine; L-Arginine; Sulfate; L-Isoleucine; Guanosine; L-Tryptophan; Heme; Folate; Mn2+; Cobinamide; L-Lysine; L-Valine; NADP; Cl-.
Boundary reactions, cytosol, both ways: Biomass.